Lysine biosynthesis in Paenibacillus sp. IHB B 3084
Subsystem of 867076.0 (lanl/friendlyNets), a genome-scale metabolic model of Paenibacillus sp. IHB B 3084. It holds 13 reactions and 10 genes.
The model file names no subsystems; reactions are grouped by the subsystem or pathway that their identifiers have in BiGG, VMH, KEGG or MetaCyc, so a group may be only a fragment of its pathway.

1. Acetyl-L,L-diaminopimelate aminotransferase, EC 2.6.1.-
   N-acetyl-LL-2,6-diaminopimelate + 2-Oxoglutarate <-> L-Glutamate + L-2-Acetamido-6-oxopimelate  (cytosol)
   Genes: WP_134913355.1

2. N6-Acetyl-LL-2,6-diaminoheptanedioate amidohydrolase, EC 3.5.1.47
   H2O + N-acetyl-LL-2,6-diaminopimelate <-> Acetate + LL-2,6-Diaminopimelate  (cytosol)
   Genes: WP_134913354.1

3. LL-2,6-Diaminoheptanedioate 2-epimerase, EC 5.1.1.7
   LL-2,6-Diaminopimelate <-> meso-2,6-Diaminopimelate  (cytosol)
   Genes: WP_134913625.1

4. meso-2,6-diaminoheptanedioate carboxy-lyase (L-lysine-forming), EC 4.1.1.20
   H+ + meso-2,6-Diaminopimelate -> L-Lysine + CO2  (cytosol)
   Genes: WP_134913791.1 or WP_134912959.1 or WP_134909798.1

5. UDP-N-acetylmuramoyl-L-alanyl-D-glutamate:(L)-meso-2,6-diaminoheptanedioate gamma-ligase (ADP-forming), EC 6.3.2.13
   ATP + meso-2,6-Diaminopimelate + UDP-N-acetylmuramoyl-L-alanyl-D-glutamate -> ADP + Phosphate + H+ + UDP-N-acetylmuramoyl-L-alanyl-D-gamma-glutamyl-meso-2-6-diaminopimelate  (cytosol)

6. UDP-N-acetylmuramoyl-L-alanyl-D-glutamyl-meso-2,6-diaminoheptanedioate:D-alanyl-D-alanine ligase(ADP-forming), EC 6.3.2.10, 6.3.2.15
   ATP + Ala-Ala + UDP-N-acetylmuramoyl-L-alanyl-D-gamma-glutamyl-meso-2-6-diaminopimelate -> ADP + Phosphate + H+ + UDP-N-acetylmuramoyl-L-alanyl-D-glutamyl-6-carboxy-L-lysyl-D-alanyl- D-alanine  (cytosol)

7. N-Succinyl-LL-2,6-diaminoheptanedioate amidohydrolase, EC 3.5.1.18
   N-Succinyl-L-2,6-diaminopimelate + H2O <-> Succinate + LL-2,6-Diaminopimelate  (cytosol)
   Genes: WP_134912967.1

8. L-aspartate-4-semialdehyde hydro-lyase [adding pyruvate and cyclizing; (2S,4S)-4-hydroxy-2,3,4,5-tetrahydrodipicolinate-forming], EC 4.3.3.7
   Pyruvate + L-Aspartate4-semialdehyde <-> (2S,4S)-4-Hydroxy-2,3,4,5-tetrahydrodipicolinate + H2O + H+  (cytosol)
   Genes: WP_134910068.1

9. 2,3,4,5-tetrahydrodipicolinate:NADP+ 4-oxidoreductase
   H2O + NADP + tetrahydrodipicolinate <-> NADPH + H+ + (2S,4S)-4-Hydroxy-2,3,4,5-tetrahydrodipicolinate  (cytosol)
   Genes: WP_134913908.1

10. 2,3,4,5-tetrahydrodipicolinate:NAD+ 4-oxidoreductase, EC 1.17.1.8
   H2O + NAD + tetrahydrodipicolinate <-> NADH + H+ + (2S,4S)-4-Hydroxy-2,3,4,5-tetrahydrodipicolinate  (cytosol)
   Genes: WP_134913908.1

11. rxn03012, EC 3.5.99.-
   L-2-Amino-6-oxopimelate -> H2O + H+ + tetrahydrodipicolinate  (cytosol)

12. Acetyl-CoA:L-2,3,4,5-tetrahydrodipicolinate N2-acetyltransferase, EC 2.3.1.89
   tetrahydrodipicolinate + H2O + Acetyl-CoA -> CoA + L-2-Acetamido-6-oxopimelate  (cytosol)
   Genes: WP_134913353.1

13. 2,3,4,5-Tetrahydrodipicolinate:NADP+ oxidoreductase, EC 1.3.1.26
   NADP + tetrahydrodipicolinate <-> NADPH + H+ + Dihydrodipicolinate  (cytosol)
   Genes: WP_134913908.1

Genes: WP_134913355.1, WP_134913353.1, WP_134913625.1, WP_134913354.1, WP_134913791.1, WP_134912959.1, WP_134909798.1, WP_134913908.1, WP_134912967.1, WP_134910068.1